NAD Metabolism in an organism or community that the file does not name
Subsystem of CS_bin_19_pep (JianfengLiu1/Biohydrogen_GEMs_iMeta), a genome-scale metabolic model of an organism or community that the file does not name. It holds 3 reactions and 3 genes.
The model file names no subsystems; reactions are grouped by the subsystem or pathway that their identifiers have in BiGG, VMH, KEGG or MetaCyc, so a group may be only a fragment of its pathway.

- ATP + Deamino-NAD+ + L-Glutamine + H2O => AMP + L-Glutamate + H+ + NAD+ + Diphosphate in the cytosol. Nicotinate-mononucleotide adenylyltransferase (EC 6.3.5.1), encoded by CS_bin_19_GM001344. Rhea 24384, 24385; KEGG R00257; MetaNetX MNXR97678.
- H2O + NMN => Phosphate + N Ribosylnicotinamide in the cytosol. Nicotinamide ribonucleotide phosphohydrolase (EC 3.1.3.-, 3.1.3.5), encoded by CS_bin_19_GM000467 or CS_bin_19_GM000689. Rhea 30815, 30816; KEGG R02323; MetaNetX MNXR101970.
- Phosphate + N Ribosylnicotinamide <=> H+ + Nicotinamide + Alpha-D-Ribose 1-phosphate in the cytosol. Purine nucleoside phosphorylase (EC 2.4.2.1), no gene assigned. KEGG R02294; MetaNetX MNXR103048.